BT (cumbof/muODE): L-threonine degradation I
Organism: an organism or community that the file does not name
7 reactions and 5 genes.

reaction | equation | compartment | EC | gene rule | PMID
ATP:acetate phosphotransferase | ATP + Acetate <-> ADP + Acetylphosphate | cytosol | 2.7.2.1 | CP092641_1_1580 or CP092641_1_3420 | -
ATP:propanoate phosphotransferase | ATP + Propionate <-> ADP + Propionyl phosphate | cytosol | 2.7.2.15, 2.7.2.1 | CP092641_1_1580 or CP092641_1_3420 | -
propanoyl-CoA:phosphate propanoyltransferase | Phosphate + Propionyl-CoA <-> CoA + Propionyl phosphate | cytosol | 2.3.1.222 | CP092641_1_1579 | -
ATP:butanoate 1-phosphotransferase | ATP + Butyrate <-> ADP + Butanoylphosphate | cytosol | 2.7.2.7, 2.7.2.1, 2.7.2.15, 2.7.2.14 | CP092641_1_408 | -
ATP:branched-chain-fatty-acid 1-phosphotransferase | H+ + ATP + Isobutyrate <-> ADP + 2-Methylpropionyl phosphate | cytosol | 2.7.2.7, 2.7.2.1, 2.7.2.15, 2.7.2.14 | CP092641_1_408 | -
propanoyl-CoA:formate C-propanoyltransferase | CoA + 2-Oxobutyrate -> Formate + Propionyl-CoA | cytosol | 2.3.1.54 | CP092641_1_2650 | -
2-iminopropanoate deaminase | H2O + 2-iminiopropanoate -> Pyruvate + NH3 | cytosol | 3.5.99.10 | - | -